tunicamycin biosynthesis in an organism or community that the file does not name
Subsystem of GCA_002959915.1 (dienerlab/2026_strain_course), a genome-scale metabolic model of an organism or community that the file does not name. It holds 15 reactions and 1 gene.

reaction | equation | compartment | EC | gene rule | PMID
NAD+ phosphohydrolase | H2O + NAD => 2 H+ + AMP + Nicotinamide ribonucleotide | cytosol | 3.6.1.23, 3.6.1.9 | PPDE01000010_1_65 | -
FAD nucleotidohydrolase | H2O + FAD => 2 H+ + AMP + FMN | cytosol | 3.6.1.23, 3.6.1.9 | PPDE01000010_1_65 | -
UDP-glucose glucophosphohydrolase | H2O + UDP-glucose => 2 H+ + UMP + Glucose-1-phosphate | cytosol | 3.6.1.23, 3.6.1.9 | PPDE01000010_1_65 | -
GTP diphosphohydrolase (diphosphate-forming) | H2O + GTP => PPi + 2 H+ + GMP | cytosol | 3.6.1.23, 3.6.1.9 | PPDE01000010_1_65 | -
3'-phosphoadenylyl-sulfate sulfohydrolase | H2O + 3-phosphoadenylylsulfate => 2 H+ + Adenosine 3-5-bisphosphate + Sulfate | cytosol | 3.6.1.23, 3.6.1.9 | PPDE01000010_1_65 | -
Uridine triphosphate pyrophosphohydrolase | H2O + UTP => PPi + 2 H+ + UMP | cytosol | 3.6.1.23, 3.6.1.9 | PPDE01000010_1_65 | -
Inosine 5'-triphosphate pyrophosphohydrolase | H2O + ITP => PPi + 2 H+ + IMP | cytosol | 3.6.1.23, 3.6.1.9 | PPDE01000010_1_65 | -
2'-Deoxyguanosine 5'-triphosphate diphosphohydrolase | H2O + dGTP => PPi + 2 H+ + dGMP | cytosol | 3.6.1.23, 3.6.1.9 | PPDE01000010_1_65 | -
dUTP nucleotidohydrolase | H2O + dUTP => PPi + 2 H+ + dUMP | cytosol | 3.6.1.23, 3.6.1.9 | PPDE01000010_1_65 | -
XTP pyrophosphohydrolase | H2O + XTP => PPi + 2 H+ + XMP | cytosol | 3.6.1.23, 3.6.1.9 | PPDE01000010_1_65 | -
Deamino-NAD+ nucleotidohydrolase | H2O + Deamido-NAD => 2 H+ + AMP + Nicotinate ribonucleotide | cytosol | 3.6.1.23, 3.6.1.9 | PPDE01000010_1_65 | -
Dephospho-CoA nucleotidohydrolase | H2O + Dephospho-CoA => 2 H+ + AMP + Phosphopantetheine | cytosol | 3.6.1.23, 3.6.1.9 | PPDE01000010_1_65 | -
2'-Deoxyinosine-5'-triphosphate pyrophosphohydrolase | H2O + dITP => PPi + 2 H+ + dIMP | cytosol | 3.6.1.23, 3.6.1.9 | PPDE01000010_1_65 | -
Dinucleotide nucleotidohydrolase | H2O + Dinucleotide => 2 Mononucleotide | cytosol | 3.6.1.23, 3.6.1.9 | PPDE01000010_1_65 | -
inosine triphosphate pyrophosphatase | H2O + 6-Thioinosine-5'-triphosphate => PPi + H+ + 6-Thioinosine 5'-monophosphate | cytosol | 3.6.1.23, 3.6.1.9 | PPDE01000010_1_65 | -